Methionine Metabolism in an organism or community that the file does not name
Subsystem of bg11-EX_photon_e159.35-EX_no3_e0.08-no_N_3d_28Context_Model (extrevaro/e-merlin), a genome-scale metabolic model of an organism or community that the file does not name. It holds 5 reactions and 3 genes.
The model file names no subsystems; reactions are grouped by the subsystem or pathway that their identifiers have in BiGG, VMH, KEGG or MetaCyc, so a group may be only a fragment of its pathway.

1. Adenosylhomocysteinase (AHCi), EC 3.3.1.1
   H2O + S-Adenosyl-L-homocysteine -> Adenosine + L-Homocysteine  (cytosol)
   Genes: SGL_RS09665

2. Methionine synthase (METS), EC 2.1.1.13
   L-Homocysteine + 5-Methyltetrahydrofolate -> H+ + L-Methionine + 5,6,7,8-Tetrahydrofolate  (cytosol)
   Genes: SGL_RS14710

3. Methionine adenosyltransferase (METAT), EC 2.5.1.6
   H2O + ATP C10H12N5O13P3 + L-Methionine -> Diphosphate + Phosphate + S-Adenosyl-L-methionine  (cytosol)
   Genes: SGL_RS03470

4. Homoserine O trans acetylase (HSERTA), EC 2.3.1.31
   Acetyl-CoA + L-Homoserine -> CoA + O Acetyl L homoserine C6H11NO4  (cytosol)

5. O acetylhomoserine  thiol  lyase (AHSERL2), EC 2.5.1.49
   Hydrogen sulfide + O Acetyl L homoserine C6H11NO4 -> H+ + Acetate + L-Homocysteine  (cytosol)

Genes: SGL_RS09665, SGL_RS03470, SGL_RS14710